One subsystem of AGORA2 Escherichia coli O26 H11 str CVM10224, a genome-scale metabolic model of Escherichia coli O26 H11 str CVM10224, version 2.01: 7 reactions and 10 genes.

reaction | equation | compartment | EC | gene rule | PMID
N-acetylglutamate synthase | Acetyl-CoA + L-glutamate => N-acetyl-L-glutamate(2-) + CoA + H+ | cytosol | 2.3.1.1 | 1165953.3.2406_1.peg | -
Acetylornithine deacetylase, reversible | N(2)-acetyl-L-ornithine + H2O <=> Acetate + Ornithine | cytosol | 3.5.1.14, 3.5.1.16 | 1165953.3.1815.peg or 1165953.3.389_14.peg or 1165953.3.5009_10.peg or 1165953.3.805_14.peg | -
ornithine carbamoyltransferase | Carbamoyl phosphate + Ornithine <=> L-citrulline + H+ + phosphate | cytosol | 2.1.3.3 | 1165953.3.4586_21.peg | -
Ornithine Decarboxylase | H+ + Ornithine => CO2 + Putrescine | cytosol | 4.1.1.17 | BC18_RS05310 or BC18_RS04675 | -
Spermidine Synthase | S-Adenosylmethioninamine + Putrescine => 5-Methylthioadenosine + H+ + Spermidine | cytosol | 2.5.1.16 | BC18_RS21705 | -
N-acetyl-g-glutamyl-phosphate reductase | 2-acetamido-5-oxopentanoate + NADP+ + phosphate <=> N-acetyl-L-gamma-glutamyl phosphate(3-) + H+ + NADPH | cytosol | 1.2.1.38 | 1165953.3.4486_5.peg | -
L-Glutamate 5-Semialdehyde Dehydratase (Spontaneous) | L-Glutamate 5-semialdehyde => 1-Pyrroline-5-carboxylate + H2O + H+ | cytosol | - | - | -

Genes: 1165953.3.2406_1.peg, 1165953.3.1815.peg, 1165953.3.389_14.peg, 1165953.3.5009_10.peg, 1165953.3.805_14.peg, 1165953.3.4486_5.peg, 1165953.3.4586_21.peg, BC18_RS05310, BC18_RS04675, BC18_RS21705

Subsystem: Urea cycle